One subsystem of EMBL GEMs Neisseria bacilliformis ATCC BAA 1200, a genome-scale metabolic model of Neisseria bacilliformis ATCC BAA 1200: 12 reactions and 7 genes.
The model file names no subsystems; reactions are grouped by the subsystem or pathway that their identifiers have in BiGG, VMH, KEGG or MetaCyc, so a group may be only a fragment of its pathway.

- H2O + Two linked disacharide pentapeptide and tripeptide murein units (uncrosslinked, middle of chain) -> D-Alanine + Two linked disacharide tetrapeptide and tripeptide murein units (uncrosslinked, middle of chain) in the periplasm. Murein D,D-carboxypeptidase (murein5p3p) (periplasm) (EC 3.4.16.4), encoded by WP_007341677.1 or WP_007343868.1.
- H2O + Two linked disacharide tetrapeptide and tripeptide murein units (uncrosslinked, middle of chain) -> D-Alanine + Two linked disacharide tripeptide murein units (uncrosslinked, middle of chain) in the periplasm. Murein L,D-carboxypeptidase (murein4p3p) (periplasm) (EC 3.4.17.13), no gene assigned.
- 2 Undecaprenyl-diphospho-N-acetylmuramoyl-(N-acetylglucosamine)-L-ala-D-glu-meso-2,6-diaminopimeloyl-D-ala-D-ala [cytosol] -> 2 H+ [cytosol] + 2 Undecaprenyl diphosphate [cytosol] + Two linked disacharide pentapeptide murein units (uncrosslinked, middle of chain) [periplasm]. Murein polymerizing transglycosylase, encoded by mtgA or H3L91_RS10155 or (murJ and H3L91_RS10155).
- Two linked disacharide pentapeptide murein units (uncrosslinked, middle of chain) -> D-Alanine + Two disacharide linked murein units, pentapeptide crosslinked tetrapeptide (A2pm->D-ala) (middle of chain) in the periplasm. Murein crosslinking transpeptidase 1A:(A2pm->D-ala) (periplasm), encoded by WP_007341899.1 or mrdA or H3L91_RS10155.
- H2O + Two disacharide linked murein units, pentapeptide crosslinked tetrapeptide (A2pm->D-ala) (middle of chain) -> D-Alanine + Two disacharide linked murein units, tetrapeptide corsslinked tetrapeptide (A2pm->D-ala) (middle of chain) in the periplasm. Murein D,D-carboxypeptidase (murein5px4p) (periplasm) (EC 3.4.16.4), encoded by WP_007341677.1 or WP_007343868.1.
- Two linked disacharide pentapeptide murein units (uncrosslinked, middle of chain) -> D-Alanyl-D-alanine + Two disacharide linked murein units, pentapeptide corsslinked tripeptide (A2pm->A2pm) (middle of chain) in the periplasm. Murein crosslinking transpeptidase 1B:(A2pm->A2pm) (periplasm), encoded by H3L91_RS10155.
- H2O + Two linked disacharide pentapeptide murein units (uncrosslinked, middle of chain) -> D-Alanine + Two linked disacharide pentapeptide and tetrapeptide murein units (uncrosslinked, middle of chain) in the periplasm. Murein D,D-carboxypeptidase (murein5p5p) (periplasm) (EC 3.4.16.4), encoded by WP_007341677.1 or WP_007343868.1.
- H2O + Two linked disacharide pentapeptide and tetrapeptide murein units (uncrosslinked, middle of chain) -> D-Alanine + Two linked disacharide tetrapeptide murein units (uncrosslinked, middle of chain) in the periplasm. Murein D,D-carboxypeptidase (murein5p4p) (periplasm) (EC 3.4.16.4), encoded by WP_007341677.1 or WP_007343868.1.
- H2O + Two linked disacharide tetrapeptide murein units (uncrosslinked, middle of chain) -> D-Alanine + Two linked disacharide tetrapeptide and tripeptide murein units (uncrosslinked, middle of chain) in the periplasm. Murein L,D-carboxypeptidase (murein4p4p) (periplasm) (EC 3.4.17.13), no gene assigned.
- Undecaprenyl-diphospho-N-acetylmuramoyl-(N-acetylglucosamine)-L-ala-D-glu-meso-2,6-diaminopimeloyl-D-ala-D-ala [cytosol] + Two linked disacharide pentapeptide murein units (uncrosslinked, middle of chain) [periplasm] -> H+ [cytosol] + Undecaprenyl diphosphate [cytosol] + Three linked disacharide pentapeptide murein units (uncrosslinked, middle of chain) [periplasm]. Murein polymerizing transglycosylase 2 (three linked units), encoded by mtgA or H3L91_RS10155 or (murJ and H3L91_RS10155).
- Three linked disacharide pentapeptide murein units (uncrosslinked, middle of chain) -> 2 D-Alanine + Three disacharide linked murein units (pentapeptide crosslinked tetrapeptide (A2pm->D-ala) tetrapeptide corsslinked tetrapeptide (A2pm->D-ala)) (middle of chain) in the periplasm. Murein crosslinking transpeptidase 1A:(A2pm->D-ala) (periplasm), encoded by WP_007341899.1 or mrdA or H3L91_RS10155.
- H2O + Three disacharide linked murein units (pentapeptide crosslinked tetrapeptide (A2pm->D-ala) tetrapeptide corsslinked tetrapeptide (A2pm->D-ala)) (middle of chain) -> D-Alanine + Three disacharide linked murein units (tetrapeptide crosslinked tetrapeptide (A2pm->D-ala) & tetrapeptide corsslinked tetrapeptide (A2pm->D-ala)) (middle of chain) in the periplasm. Murein D,D-carboxypeptidase (murein5px4px4p) (periplasm) (EC 3.4.16.4), encoded by WP_007341677.1 or WP_007343868.1.

Subsystem: Murein Biosynthesis